One subsystem of Gut microbiome atlas model msp_1782, a genome-scale metabolic model of Prevotella melaninogenica (metagenomic species pangenome msp_1782): 14 reactions.
The model file names no subsystems; reactions are grouped by the subsystem or pathway that their identifiers have in BiGG, VMH, KEGG or MetaCyc, so a group may be only a fragment of its pathway.

reaction | equation | compartment | EC | gene rule | PMID
5-Aminolevulinate hydro-lyase(adding 5-aminolevulinate and | 2 5-Aminolevulinate -> 2 H2O + H+ + Porphobilinogen | cytosol | 4.2.1.24 | - | -
Porphobilinogen ammonia-lyase (polymerizing) | H2O + 4 Porphobilinogen -> 4 NH3 + Hydroxymethylbilane | cytosol | 2.5.1.61, 4.3.1.8 | - | -
Hydroxymethylbilane hydro-lyase(cyclizing) | Hydroxymethylbilane <-> H2O + UroporphyrinogenIII | cytosol | 4.2.1.75 | - | -
Protoporphyrin ferro-lyase | Protoporphyrin + Fe2+ -> Heme + 2 H+ | cytosol | 4.99.1.1 | - | -
(S)-4-Amino-5-oxopentanoate 4,5-aminomutase | 5-Aminolevulinate <-> L-Glutamate1-semialdehyde | cytosol | 5.4.3.8 | - | -
L-glutamate-semialdehyde: NADP+ | NADPH + H+ + L-Glutamyl-tRNA-Glu <-> NADP + L-Glutamate1-semialdehyde + tRNA-Glu | cytosol | 1.2.1.70 | - | -
L-Glutamate:tRNA(Glu) ligase (AMP-forming) | ATP + L-Glutamate + H+ + tRNA-Glu -> PPi + AMP + L-Glutamyl-tRNA-Glu | cytosol | 6.1.1.17, 6.1.1.24 | - | -
Bilirubin:NAD+ oxidoreductase | NADH + H+ + Biliverdin -> NAD + Bilirubin | cytosol | 1.3.1.24 | - | -
Bilirubin:NADP+ oxidoreductase | NADPH + H+ + Biliverdin -> NADP + Bilirubin | cytosol | 1.3.1.24 | - | -
coproporphyrinogen-III:S-adenosyl-L-methionine | 2 S-Adenosyl-L-methionine + CoproporphyrinogenIII <-> 2 CO2 + 2 L-Methionine + ProtoporphyrinogenIX + 2 5'-Deoxyadenosine | cytosol | 1.3.99.22 | - | -
rxn07586 | H+ + Acetaldehyde + Cobalt-precorrin 5B -> H2O + Cobalt-precorrin 5 | cytosol | 3.7.1.12 | - | -
cob(I)alamin adenosyltransferase | ATP + Cbl <-> Calomide + Triphosphate | cytosol | 2.5.1.17 | - | -
ATP:cob(I)yrinic acid-a,c-diamide Cobeta-adenosyltransferase | Triphosphate + Adenosyl cobyrinate diamide -> ATP + Cob(I)yrinate diamide | cytosol | 2.5.1.17 | - | -
ATP:cobinamide Cobeta-adenosyltransferase | Triphosphate + Adenosyl cobinamide -> ATP + Cobinamide | cytosol | 2.5.1.17 | - | -

Subsystem: Porphyrin and chlorophyll metabolism